One subsystem of IAI1 (PaulineGHG/aucomana), a genome-scale metabolic model of an organism or community that the file does not name: 5 reactions and 5 genes.

- ATP + pyridoxine -> H+ + ADP + pyridoxine 5'-phosphate in the cytosol. pyridoxal kinase 2/pyridoxine kinase, encoded by (ECIAI1_2476) or (ECIAI1_1688).
- dioxygen + pyridoxine 5'-phosphate -> hydrogen peroxide + pyridoxal 5'-phosphate in the cytosol. pyridoxine 5'-phosphate oxidase, encoded by ECIAI1_1690.
- 5-phospho-β-D-ribosylamine + L-glutamate + diphosphate <-> 5-phospho-α-D-ribose 1-diphosphate + L-glutamine + H2O in the cytosol. amidophosphoribosyltransferase, encoded by ECIAI1_2389.
- pyridoxal + ATP -> pyridoxal 5'-phosphate + H+ + ADP in the cytosol. pyridoxal kinase 2/pyridoxine kinase, encoded by (ECIAI1_2476) or (ECIAI1_1688).
- 4-amino-2-methyl-5-(phosphooxymethyl)pyrimidine + ATP -> 4-amino-2-methyl-5-(diphosphooxymethyl)pyrimidine + ADP in the cytosol. bifunctional hydroxy-methylpyrimidine kinase and hydroxy-phosphomethylpyrimidine kinase, encoded by ECIAI1_2177.

Genes: ECIAI1_2476, ECIAI1_1688, ECIAI1_1690, ECIAI1_2389, ECIAI1_2177

Subsystem: 4-amino-2-methyl-5-diphosphomethylpyrimidine biosynthesis II